Purine synthesis in Bacillus cereus BAG5O 1
Subsystem of AGORA2 Bacillus cereus BAG5O 1, a genome-scale metabolic model of Bacillus cereus BAG5O 1, version 2.01. It holds 11 reactions and 14 genes.

- N6-(1,2-Dicarboxyethyl)-AMP ⇌ AMP + Fumarate in the cytosol. adenylsuccinate lyase (EC 4.3.2.2), encoded by (IEC_RS24690 or WP_000610752.1) or (IEC_RS24690 or WP_000610752.1). Rhea 16856; KEGG R01083; MetaNetX MNXR95493.
- (S)-2-[5-Amino-1-(5-phospho-D-ribosyl)imidazole-4-carboxamido]succinate ⇌ 5-Amino-1-(5-Phospho-D-ribosyl)imidazole-4-carboxamide + Fumarate in the cytosol. adenylosuccinate lyase (EC 4.3.2.2), encoded by (WP_000610752.1 or IEC_RS24690) or (IEC_RS24690 or WP_000610752.1). MetaNetX MNXR95494.
- 10-Formyltetrahydrofolate + 5-Amino-1-(5-Phospho-D-ribosyl)imidazole-4-carboxamide ⇌ 5-Formamido-1-(5-phospho-D-ribosyl)imidazole-4-carboxamide + 5,6,7,8-Tetrahydrofolate in the cytosol. Phosphoribosylaminoimidazolecarboxamide Formyltransferase (EC 2.1.2.3), encoded by 1053188.3.5006_12.peg. Rhea 22195; KEGG R04560; MetaNetX MNXR95639.
- Water + IMP ⇌ 5-Formamido-1-(5-phospho-D-ribosyl)imidazole-4-carboxamide in the cytosol. IMP Cyclohydrolase (EC 2.1.2.3, 3.5.4.10), encoded by 1053188.3.5006_12.peg. Rhea 18448; KEGG R01127; MetaNetX MNXR100783.
- L-glutamine + Water + 5-Phospho-alpha-D-ribose 1-diphosphate → L-glutamate + Diphosphate + 5-Phospho-beta-D-ribosylamine in the cytosol. Glutamine Phosphoribosyldiphosphate Amidotransferase (EC 2.4.2.14), encoded by 1053188.3.5002.peg. Rhea 14908; KEGG R01072; MetaNetX MNXR100287.
- ATP + Glycine + 5-Phospho-beta-D-ribosylamine → ADP + N1-(5-Phospho-D-ribosyl)glycinamide + proton + hydrogenphosphate in the cytosol. phosphoribosylglycinamide synthetase (EC 6.3.4.13), encoded by 1053188.3.5007.peg. MetaNetX MNXR69784.
- 10-Formyltetrahydrofolate + N1-(5-Phospho-D-ribosyl)glycinamide → N2-Formyl-N1-(5-phospho-D-ribosyl)glycinamide + proton + 5,6,7,8-Tetrahydrofolate in the cytosol. phosphoribosylglycinamide formyltransferase, irreversible (EC 2.1.2.2), encoded by 1053188.3.5005_3.peg. MetaNetX MNXR2551.
- ATP + N2-Formyl-N1-(5-phospho-D-ribosyl)glycinamide + L-glutamine + Water → ADP + 2-(Formamido)-N1-(5-phospho-D-ribosyl)acetamidine + L-glutamate + proton + hydrogenphosphate in the cytosol. Phosphoribosylformylglycinamidine Synthase (EC 6.3.5.3), encoded by 1053188.3.4999_7.peg or 1053188.3.5000_6.peg or 1053188.3.5001_5.peg. MetaNetX MNXR103165.
- ATP + 2-(Formamido)-N1-(5-phospho-D-ribosyl)acetamidine → ADP + 5-amino-1-(5-phospho-D-ribosyl)imidazole + 2 proton + hydrogenphosphate in the cytosol. phosphoribosylaminoimidazole synthase (EC 6.3.3.1), encoded by 1053188.3.5004_8.peg. MetaNetX MNXR103157.
- 5-amino-1-(5-phospho-D-ribosyl)imidazole + ATP + Bicarbonate → 5-amino-1-(5-phospho-D-ribosyl)imidazole-4-carboxylate + ADP + proton + hydrogenphosphate in the cytosol. Phosphoribosylaminoimidazole carboxylase (EC 4.1.1.21), encoded by 1053188.3.4995_22.peg or 1053188.3.4996_9.peg. MetaNetX MNXR79878.
- 5-amino-1-(5-phospho-D-ribosyl)imidazole-4-carboxylate + L-aspartate + ATP → (S)-2-[5-Amino-1-(5-phospho-D-ribosyl)imidazole-4-carboxamido]succinate + ADP + proton + hydrogenphosphate in the cytosol. phosphoribosylaminoimidazolesuccinocarboxamide synthase (EC 6.3.2.6), encoded by 1053188.3.4998_10.peg or 1053188.3.5884_10.peg. MetaNetX MNXR103158.